Pathway: Biosynthesis of various antibiotics - Bacillus cereus AH187
KEGG pathway bcr00998
Organism: Bacillus cereus AH187 (Prokaryotes > Bacteria > Bacilli > Bacillus)
Derived from the reference map by orthology, which does not show that the pathway is active here.
Only part of this genome's gene assignments is listed here.
Class: Metabolism > Biosynthesis of other secondary metabolites

Reactions
  Anthraniloyl-CoA => 2-Methylquinolin-4-ol. Anthraniloyl-CoA + 2 Malonyl-CoA <=> 2-Methylquinolin-4-ol + 3 CO2 + 3 CoA (R12049, EC 2.3.1.-). Catalysed by acyl carrier protein: acpP (BCAH187_A3898).
